Pathway: 2-Oxocarboxylic acid metabolism - Klebsiella africana
KEGG pathway kar01210
Organism: Klebsiella africana (Prokaryotes > Bacteria > Enterobacteria > Klebsiella)
Derived from the reference map by orthology, which does not show that the pathway is active here.
Class: Pathway map

2-Oxocarboxylic acids, also called 2-oxo acids and alpha-keto acids, are the most elementary set of metabolites that includes pyruvate (2-oxopropanoate), 2-oxobutanoate, oxaloacetate (2-oxosuccinate) and 2-oxoglutarate. This diagram illustrates the architecture of chain extension and modification reaction modules for 2-oxocarboxylic acids. The chain extension module RM001 is a tricarboxylic pathway where acetyl-CoA derived carbon is used to extend the chain length by one. The chain modification modules RM002 (including RM032) and RM033, together with a reductive amination step (RC00006 or RC00036), generate basic and branched-chain amino acids, respectively. The modification module RM030 is used in the biosynthesis of glucosinolates, a class of plant secondary metabolites, for conversion to oxime followed by addition of thio-glucose moiety. Furthermore, the chain extension from 2-oxoadipate to 2-oxosuberate is followed by coenzyme B biosynthesis in methonogenic archaea.

Valine/isoleucine biosynthesis, pyruvate => valine / 2-oxobutanoate => isoleucine (module M00019, complete in this genome):
Step 1: Pyruvate => (S)-2-Acetolactate. (S)-2-Acetolactate + CO2 <=> 2 Pyruvate (R00226, EC 2.2.1.6). Catalysed by acetolactate synthase I/II/III large subunit: ilvB (LGL98_00150), LGL98_05310, alsS (LGL98_10590), ilvI (LGL98_21025), ilvG (LGL98_24330); acetolactate synthase I/III small subunit: ilvN (LGL98_00155), ilvN (LGL98_21020); acetolactate synthase II small subunit: ilvM (LGL98_24325).
Step 2: (S)-2-Acetolactate <=> 3-Hydroxy-3-methyl-2-oxobutanoic acid (R05071, EC 1.1.1.86). Catalysed by ketol-acid reductoisomerase: ilvC (LGL98_24300).
Step 3: 3-Hydroxy-3-methyl-2-oxobutanoic acid => (R)-2,3-Dihydroxy-3-methylbutanoate. (R)-2,3-Dihydroxy-3-methylbutanoate + NADP+ <=> 3-Hydroxy-3-methyl-2-oxobutanoic acid + NADPH + H+ (R04440, EC 1.1.1.86). Catalysed by ketol-acid reductoisomerase: ilvC.
  Alternative to steps 2-3: (S)-2-Acetolactate => (R)-2,3-Dihydroxy-3-methylbutanoate. (R)-2,3-Dihydroxy-3-methylbutanoate + NADP+ <=> (S)-2-Acetolactate + NADPH + H+ (R04439, EC 1.1.1.86). Catalysed by ketol-acid reductoisomerase: ilvC.
Step 4: (R)-2,3-Dihydroxy-3-methylbutanoate => 3-Methyl-2-oxobutanoic acid. (R)-2,3-Dihydroxy-3-methylbutanoate <=> 3-Methyl-2-oxobutanoic acid + H2O (R04441, EC 4.2.1.9). Catalysed by dihydroxy-acid dehydratase: ilvD (LGL98_24315).
Step 5: 3-Methyl-2-oxobutanoic acid <=> L-Valine. L-Valine + 2-Oxoglutarate <=> 3-Methyl-2-oxobutanoic acid + L-Glutamate (R01214, EC 2.6.1.42). Catalysed by branched-chain amino acid aminotransferase: ilvE (LGL98_24320).
Step 6: New starting compound: 2-Oxobutanoate => (S)-2-Aceto-2-hydroxybutanoate. Pyruvate + 2-Oxobutanoate <=> (S)-2-Aceto-2-hydroxybutanoate + CO2 (R08648, EC 2.2.1.6). Catalysed by acetolactate synthase I/II/III large subunit: ilvB, LGL98_05310, alsS, ilvI, ilvG; acetolactate synthase I/III small subunit: ilvN; acetolactate synthase II small subunit: ilvM.
Step 7: (S)-2-Aceto-2-hydroxybutanoate <=> (R)-3-Hydroxy-3-methyl-2-oxopentanoate (R05069, EC 1.1.1.86). Catalysed by ketol-acid reductoisomerase: ilvC.
Step 8: (R)-3-Hydroxy-3-methyl-2-oxopentanoate => (R)-2,3-Dihydroxy-3-methylpentanoate. (R)-2,3-Dihydroxy-3-methylpentanoate + NADP+ <=> (R)-3-Hydroxy-3-methyl-2-oxopentanoate + NADPH + H+ (R05068, EC 1.1.1.86). Catalysed by ketol-acid reductoisomerase: ilvC.
Step 9: (R)-2,3-Dihydroxy-3-methylpentanoate => (S)-3-Methyl-2-oxopentanoic acid. (R)-2,3-Dihydroxy-3-methylpentanoate <=> (S)-3-Methyl-2-oxopentanoic acid + H2O (R05070, EC 4.2.1.9). Catalysed by dihydroxy-acid dehydratase: ilvD.
Step 10: (S)-3-Methyl-2-oxopentanoic acid <=> L-Isoleucine. L-Isoleucine + 2-Oxoglutarate <=> (S)-3-Methyl-2-oxopentanoic acid + L-Glutamate (R02199, EC 2.6.1.42). Catalysed by branched-chain amino acid aminotransferase: ilvE.

Citrate cycle, first carbon oxidation, oxaloacetate => 2-oxoglutarate (module M00010, complete in this genome):
Step 1: Oxaloacetate + Acetyl-CoA => Citrate. Citrate + CoA <=> Acetyl-CoA + H2O + Oxaloacetate (R00351, EC 2.3.3.1). Catalysed by citrate synthase: gltA (LGL98_17640), LGL98_18870.
Step 2: Citrate => Isocitrate. Citrate <=> cis-Aconitate + H2O (R01325, EC 4.2.1.3). Catalysed by aconitate hydratase: acnA (LGL98_14620); aconitate hydratase 2 / 2-methylisocitrate dehydratase: acnB (LGL98_20815). Then: Isocitrate <=> cis-Aconitate + H2O (R01900, EC 4.2.1.3). Catalysed by aconitate hydratase: acnA; aconitate hydratase 2 / 2-methylisocitrate dehydratase: acnB. Alternatively: Citrate <=> Isocitrate (R01324, EC 4.2.1.3). Catalysed by aconitate hydratase: acnA; aconitate hydratase 2 / 2-methylisocitrate dehydratase: acnB.
Step 3: Isocitrate => 2-Oxoglutarate. Isocitrate + NADP+ <=> Oxalosuccinate + NADPH + H+ (R01899, EC 1.1.1.42). Catalysed by isocitrate dehydrogenase: icd (LGL98_15490). Then: Oxalosuccinate <=> 2-Oxoglutarate + CO2 (R00268, EC 1.1.1.42). Catalysed by isocitrate dehydrogenase: icd. Alternatively: Isocitrate + NADP+ <=> 2-Oxoglutarate + CO2 + NADPH + H+ (R00267, EC 1.1.1.42). Catalysed by isocitrate dehydrogenase: icd.

Ornithine biosynthesis, glutamate => ornithine (module M00028, complete in this genome):
Step 1: L-Glutamate => N-Acetyl-L-glutamate. Acetyl-CoA + L-Glutamate <=> CoA + N-Acetyl-L-glutamate (R00259, EC 2.3.1.1). Catalysed by amino-acid N-acetyltransferase: argA (LGL98_04505).
Step 2: N-Acetyl-L-glutamate => N-Acetyl-L-glutamate 5-phosphate. ATP + N-Acetyl-L-glutamate <=> ADP + N-Acetyl-L-glutamate 5-phosphate (R02649, EC 2.7.2.8). Catalysed by acetylglutamate kinase: argB (LGL98_24435).
Step 3: N-Acetyl-L-glutamate 5-phosphate => N-Acetyl-L-glutamate 5-semialdehyde. N-Acetyl-L-glutamate 5-semialdehyde + Orthophosphate + NADP+ <=> N-Acetyl-L-glutamate 5-phosphate + NADPH + H+ (R03443, EC 1.2.1.38). Catalysed by N-acetyl-gamma-glutamyl-phosphate reductase: argC (LGL98_24440).
Step 4: N-Acetyl-L-glutamate 5-semialdehyde => N-Acetylornithine. N-Acetylornithine + 2-Oxoglutarate <=> N-Acetyl-L-glutamate 5-semialdehyde + L-Glutamate (R02283, EC 2.6.1.11). Catalysed by acetylornithine/N-succinyldiaminopimelate aminotransferase: LGL98_01890.
Step 5: N-Acetylornithine => L-Ornithine. N-Acetylornithine + H2O <=> Acetate + L-Ornithine (R00669, EC 3.5.1.16). Catalysed by acetylornithine deacetylase: argE (LGL98_24445).

Leucine biosynthesis, 2-oxoisovalerate => 2-oxoisocaproate (module M00432, complete in this genome):
Step 1: 3-Methyl-2-oxobutanoic acid + Acetyl-CoA => alpha-Isopropylmalate. alpha-Isopropylmalate + CoA <=> Acetyl-CoA + 3-Methyl-2-oxobutanoic acid + H2O (R01213, EC 2.3.3.13). Catalysed by 2-isopropylmalate synthase: leuA (LGL98_05655), leuA (LGL98_21040).
Step 2: alpha-Isopropylmalate => (2R,3S)-3-Isopropylmalate. alpha-Isopropylmalate <=> 2-Isopropylmaleate + H2O (R03968, EC 4.2.1.33). Catalysed by 3-isopropylmalate/(R)-2-methylmalate dehydratase large subunit: leuC (LGL98_21050); 3-isopropylmalate/(R)-2-methylmalate dehydratase small subunit: leuD (LGL98_21055). Then: (2R,3S)-3-Isopropylmalate <=> 2-Isopropylmaleate + H2O (R04001, EC 4.2.1.33). Catalysed by 3-isopropylmalate/(R)-2-methylmalate dehydratase large subunit: leuC; 3-isopropylmalate/(R)-2-methylmalate dehydratase small subunit: leuD.
Step 3: (2R,3S)-3-Isopropylmalate => 4-Methyl-2-oxopentanoate. (2R,3S)-3-Isopropylmalate + NAD+ <=> (2S)-2-Isopropyl-3-oxosuccinate + NADH + H+ (R04426, EC 1.1.1.85). Catalysed by 3-isopropylmalate dehydrogenase: leuB (LGL98_21045). Then: 4-Methyl-2-oxopentanoate + CO2 <=> (2S)-2-Isopropyl-3-oxosuccinate (R01652). Non-enzymatic.

Pyruvate oxidation, pyruvate => acetyl-CoA (module M00307, complete in this genome):
Step 1: Pyruvate + Thiamin diphosphate => 2-(alpha-Hydroxyethyl)thiamine diphosphate. Pyruvate + Thiamin diphosphate <=> 2-(alpha-Hydroxyethyl)thiamine diphosphate + CO2 (R00014, EC 1.2.4.1, 2.2.1.6). Catalysed by pyruvate dehydrogenase E1 component: aceE (LGL98_20845); acetolactate synthase I/II/III large subunit: ilvB, LGL98_05310, alsS, ilvI, ilvG; acetolactate synthase I/III small subunit: ilvN; acetolactate synthase II small subunit: ilvM.
Step 2: 2-(alpha-Hydroxyethyl)thiamine diphosphate + Enzyme N6-(lipoyl)lysine <=> [Dihydrolipoyllysine-residue acetyltransferase] S-acetyldihydrolipoyllysine + Thiamin diphosphate (R03270, EC 1.2.4.1). Catalysed by pyruvate dehydrogenase E1 component: aceE.
Step 3: [Dihydrolipoyllysine-residue acetyltransferase] S-acetyldihydrolipoyllysine => Acetyl-CoA + Enzyme N6-(dihydrolipoyl)lysine. Acetyl-CoA + Enzyme N6-(dihydrolipoyl)lysine <=> CoA + [Dihydrolipoyllysine-residue acetyltransferase] S-acetyldihydrolipoyllysine (R02569, EC 2.3.1.12). Catalysed by pyruvate dehydrogenase E2 component (dihydrolipoyllysine-residue acetyltransferase): aceF (LGL98_20840).
  Alternative to steps 1-3: Pyruvate => Acetyl-CoA. Pyruvate + CoA + NAD+ <=> Acetyl-CoA + CO2 + NADH + H+ (R00209, EC 1.2.1.104). Catalysed by pyruvate dehydrogenase E1 component: aceE; dihydrolipoyl dehydrogenase: lpdA (LGL98_20835); pyruvate dehydrogenase E2 component (dihydrolipoyllysine-residue acetyltransferase): aceF. Alternatively: 2 Reduced ferredoxin + Acetyl-CoA + CO2 + 2 H+ <=> 2 Oxidized ferredoxin + Pyruvate + CoA (R01196, EC 1.2.7.1). Catalysed by pyruvate-ferredoxin/flavodoxin oxidoreductase: nifJ (LGL98_14040). Alternatively: Pyruvate + CoA + Oxidized flavodoxin <=> Acetyl-CoA + CO2 + Reduced flavodoxin (R10866, EC 1.2.8.1). Catalysed by pyruvate-ferredoxin/flavodoxin oxidoreductase: nifJ.
Step 4: Enzyme N6-(dihydrolipoyl)lysine => Enzyme N6-(lipoyl)lysine. Enzyme N6-(dihydrolipoyl)lysine + NAD+ <=> Enzyme N6-(lipoyl)lysine + NADH + H+ (R07618, EC 1.8.1.4). Catalysed by dihydrolipoyl dehydrogenase: lpdA.

Ectoine biosynthesis, aspartate => ectoine (module M00033, partly present):
Step 1: L-Aspartate => 4-Phospho-L-aspartate. ATP + L-Aspartate <=> ADP + 4-Phospho-L-aspartate (R00480, EC 2.7.2.4). Catalysed by aspartate kinase: lysC (LGL98_23600).
Step 2: 4-Phospho-L-aspartate => L-Aspartate 4-semialdehyde. L-Aspartate 4-semialdehyde + Orthophosphate + NADP+ <=> 4-Phospho-L-aspartate + NADPH + H+ (R02291, EC 1.2.1.11). Catalysed by aspartate-semialdehyde dehydrogenase: asd (LGL98_01610), asd (LGL98_12210).
Step 3: L-Aspartate 4-semialdehyde => L-2,4-Diaminobutanoate. L-Glutamate + L-Aspartate 4-semialdehyde <=> 2-Oxoglutarate + L-2,4-Diaminobutanoate (R06977, EC 2.6.1.76). Catalysed by diaminobutyrate-2-oxoglutarate transaminase: LGL98_12025.
Step 4: L-2,4-Diaminobutanoate => N(gamma)-Acetyldiaminobutyrate. Reaction R06978. No gene is listed for this step.
Step 5: N(gamma)-Acetyldiaminobutyrate => Ectoine. Reaction R06979. No gene is listed for this step.

Isoleucine biosynthesis, pyruvate => 2-oxobutanoate (module M00535, partly present):
Step 1: Pyruvate => (R)-2-Methylmalate. Reaction R07399. No gene is listed for this step.
Step 2: (R)-2-Methylmalate => 2-Methylmaleate. (R)-2-Methylmalate <=> 2-Methylmaleate + H2O (R03896, EC 4.2.1.35). Catalysed by 3-isopropylmalate/(R)-2-methylmalate dehydratase large subunit: leuC; 3-isopropylmalate/(R)-2-methylmalate dehydratase small subunit: leuD.
Step 3: 2-Methylmaleate => D-erythro-3-Methylmalate. 2-Methylmaleate + H2O <=> D-erythro-3-Methylmalate (R03898, EC 4.2.1.35). Catalysed by 3-isopropylmalate/(R)-2-methylmalate dehydratase large subunit: leuC; 3-isopropylmalate/(R)-2-methylmalate dehydratase small subunit: leuD.
Step 4: D-erythro-3-Methylmalate => 2-Oxobutanoate. 2-Oxobutanoate + CO2 + NADH + H+ <=> D-erythro-3-Methylmalate + NAD+ (R00994, EC 1.1.1.85). Catalysed by 3-isopropylmalate dehydrogenase: leuB.

Further reactions:
  2-Oxoglutarate <=> L-Glutamate. L-Alanine + 2-Oxoglutarate <=> Pyruvate + L-Glutamate (R00258, EC 2.6.1.2). Catalysed by alanine-synthesizing transaminase: alaA (LGL98_07380).
  Links 2-Oxoglutarate + L-Phenylalanine and L-Glutamate + Phenylpyruvate. L-Phenylalanine + 2-Oxoglutarate <=> Phenylpyruvate + L-Glutamate (R00694, EC 2.6.1.1). Catalysed by aspartate aminotransferase: LGL98_16500.
  Links 2-Oxoglutarate + L-Tyrosine and L-Glutamate + 3-(4-Hydroxyphenyl)pyruvate. L-Tyrosine + 2-Oxoglutarate <=> 3-(4-Hydroxyphenyl)pyruvate + L-Glutamate (R00734, EC 2.6.1.1). Catalysed by aspartate aminotransferase: LGL98_16500.
  2-Oxoglutarate => Succinyl-CoA. 2-Oxoglutarate + CoA + NAD+ <=> Succinyl-CoA + CO2 + NADH + H+ (R08549, EC 1.2.1.105). Catalysed by 2-oxoglutarate dehydrogenase E1 component: sucA (LGL98_17615); dihydrolipoyl dehydrogenase: lpdA; 2-oxoglutarate dehydrogenase E2 component (dihydrolipoamide succinyltransferase): odhB (LGL98_17610).
  2-Oxoadipate => Glutaryl-CoA. 2-Oxoadipate + CoA + NAD+ <=> Glutaryl-CoA + CO2 + NADH + H+ (R01933, EC 1.2.1.-). Catalysed by dihydrolipoyl dehydrogenase: lpdA; 2-oxoglutarate dehydrogenase E2 component (dihydrolipoamide succinyltransferase): odhB.
  (S)-2-Acetolactate => (R)-Acetoin. (S)-2-Acetolactate <=> (R)-Acetoin + CO2 (R02948, EC 4.1.1.5). Catalysed by acetolactate decarboxylase: budA (LGL98_10595).
  3-Methyl-2-oxobutanoic acid => 2-Methylpropanoyl-CoA. 3-Methyl-2-oxobutanoic acid + CoA + NAD+ <=> 2-Methylpropanoyl-CoA + CO2 + NADH + H+ (R01210, EC 1.2.1.25). Catalysed by dihydrolipoyl dehydrogenase: lpdA.
  2-Oxobutanoate <=> (S)-2-Aminobutanoate. (S)-2-Aminobutanoate + 2-Oxoglutarate <=> 2-Oxobutanoate + L-Glutamate (R10991, EC 2.6.1.42). Catalysed by branched-chain amino acid aminotransferase: ilvE.
  (S)-3-Methyl-2-oxopentanoic acid => (S)-2-Methylbutanoyl-CoA. (S)-3-Methyl-2-oxopentanoic acid + CoA + NAD+ <=> (S)-2-Methylbutanoyl-CoA + CO2 + NADH + H+ (R03171, EC 1.2.1.25). Catalysed by dihydrolipoyl dehydrogenase: lpdA.
  Oxaloacetate <=> L-Aspartate. L-Aspartate + 2-Oxoglutarate <=> Oxaloacetate + L-Glutamate (R00355, EC 2.6.1.1). Catalysed by aspartate aminotransferase: LGL98_16500.
  alpha-Isopropylmalate => (2R,3S)-3-Isopropylmalate. (2R,3S)-3-Isopropylmalate <=> alpha-Isopropylmalate (R10170, EC 4.2.1.33). Catalysed by 3-isopropylmalate/(R)-2-methylmalate dehydratase large subunit: leuC; 3-isopropylmalate/(R)-2-methylmalate dehydratase small subunit: leuD.
  (2R,3S)-3-Isopropylmalate => 4-Methyl-2-oxopentanoate. (2R,3S)-3-Isopropylmalate + NAD+ <=> 4-Methyl-2-oxopentanoate + CO2 + NADH + H+ (R10052, EC 1.1.1.85). Catalysed by 3-isopropylmalate dehydrogenase: leuB.
  4-Methyl-2-oxopentanoate <=> L-Leucine. L-Leucine + 2-Oxoglutarate <=> 4-Methyl-2-oxopentanoate + L-Glutamate (R01090, EC 2.6.1.42). Catalysed by branched-chain amino acid aminotransferase: ilvE.
  4-Methyl-2-oxopentanoate => 3-Methylbutanoyl-CoA. 4-Methyl-2-oxopentanoate + CoA + NAD+ <=> 3-Methylbutanoyl-CoA + CO2 + NADH + H+ (R01651, EC 1.2.1.25). Catalysed by dihydrolipoyl dehydrogenase: lpdA.
  2-(2'-Methylthio)ethylmalic acid <=> 3-(2'-Methylthio)ethylmalic acid (R08620, EC 4.2.1.170). Catalysed by 3-isopropylmalate/(R)-2-methylmalate dehydratase large subunit: leuC.
  Links 2-Oxo-5-methylthiopentanoic acid and Homomethionine. 2-Oxo-5-methylthiopentanoic acid + L-Amino acid <=> Homomethionine + 2-Oxo acid (R08622, EC 2.6.1.-). Catalysed by branched-chain amino acid aminotransferase: ilvE.
  2-(3'-Methylthio)propylmalic acid <=> 3-(3'-Methylthio)propylmalic acid (R08624, EC 4.2.1.170). Catalysed by 3-isopropylmalate/(R)-2-methylmalate dehydratase large subunit: leuC.
  Links 2-Oxo-6-methylthiohexanoic acid and Dihomomethionine. 2-Oxo-6-methylthiohexanoic acid + L-Amino acid <=> Dihomomethionine + 2-Oxo acid (R08626, EC 2.6.1.-). Catalysed by branched-chain amino acid aminotransferase: ilvE.
  2-(4'-Methylthio)butylmalic acid <=> 3-(4'-Methylthio)butylmalic acid (R08628, EC 4.2.1.170). Catalysed by 3-isopropylmalate/(R)-2-methylmalate dehydratase large subunit: leuC.
  2-(5'-Methylthio)pentylmalic acid <=> 3-(5'-Methylthio)pentylmalic acid (R08634, EC 4.2.1.170). Catalysed by 3-isopropylmalate/(R)-2-methylmalate dehydratase large subunit: leuC.
  2-(6'-Methylthio)hexylmalic acid <=> 3-(6'-Methylthio)hexylmalic acid (R08641, EC 4.2.1.170). Catalysed by 3-isopropylmalate/(R)-2-methylmalate dehydratase large subunit: leuC.
  2-(7'-Methylthio)heptylmalic acid <=> 3-(7'-Methylthio)heptylmalic acid (R08645, EC 4.2.1.170). Catalysed by 3-isopropylmalate/(R)-2-methylmalate dehydratase large subunit: leuC.

Modules complete in this genome:
  Valine/isoleucine biosynthesis, pyruvate => valine / 2-oxobutanoate => isoleucine (M00019)
  Ornithine biosynthesis, glutamate => ornithine (M00028)
  Citrate cycle, first carbon oxidation, oxaloacetate => 2-oxoglutarate (M00010)
  Citrate cycle, second carbon oxidation, 2-oxoglutarate => oxaloacetate (M00011)
  Leucine biosynthesis, 2-oxoisovalerate => 2-oxoisocaproate (M00432)
  Pyruvate oxidation, pyruvate => acetyl-CoA (M00307)

Related pathways:
  Citrate cycle (TCA cycle); Arginine biosynthesis; Alanine, aspartate and glutamate metabolism; Glycine, serine and threonine metabolism; Cysteine and methionine metabolism; Valine, leucine and isoleucine biosynthesis; Lysine biosynthesis; Lysine degradation; Pyruvate metabolism; Propanoate metabolism; Methane metabolism
